Gut microbiome atlas model msp_0711c: Valine, leucine and isoleucine biosynthesis
Organism: Rikenella microfusus (metagenomic species pangenome msp_0711c)
12 reactions.
The model file names no subsystems; reactions are grouped by the subsystem or pathway that their identifiers have in BiGG, VMH, KEGG or MetaCyc, so a group may be only a fragment of its pathway.

reaction | equation | compartment | EC | gene rule | PMID
rxn00735 | NADH + CO2 + 2-Oxobutyrate ⇌ NAD + D-erythro-3-Methylmalate | cytosol | 1.1.1.85 | - | -
rxn02751 | H2O + Citraconate ⇌ D-erythro-3-Methylmalate | cytosol | - | - | -
rxn00902: 3-Carboxy-3-hydroxy-4-methylpentanoate 3-methyl-2-oxobutanoate-lyase | H2O + Acetyl-CoA + 3-Methyl-2-oxobutanoate → CoA + H+ + 2-Isopropylmalate | cytosol | 2.3.3.13, 4.1.3.12 | - | -
rxn02789: 2-Isopropylmalate hydro-lyase | 2-Isopropylmalate ⇌ H2O + 2-Isopropylmaleate | cytosol | 4.2.1.33 | - | -
rxn02811: 3-Isopropylmalate hydro-lyase | 3-Isopropylmalate ⇌ H2O + 2-Isopropylmaleate | cytosol | 4.2.1.33 | - | -
rxn02749: (R)-2-Methylmalate hydro-lyase | D-Citramalate ⇌ H2O + Citraconate | cytosol | 4.2.1.35 | - | -
rxn03062: 3-Isopropylmalate:NAD+ oxidoreductase | NAD + 3-Isopropylmalate ⇌ NADH + H+ + 2-isopropyl-3-oxosuccinate | cytosol | 1.1.1.85 | - | -
rxn03068: (R)-2,3-Dihydroxy-3-methylbutanoate:NADP+ oxidoreductase | NADPH + H+ + 2-Oxo-3-hydroxyisovalerate → NADP + 2,3-Dihydroxy-isovalerate | cytosol | 1.1.1.86 | - | -
rxn08043: 2-aceto-2-hydroxybutanoate synthase | Pyruvate + H+ + 2-Oxobutyrate → CO2 + 2-Aceto-2-hydroxybutanoate | cytosol | 4.1.3.18 | - | -
rxn03436: (S)-2-Aceto-2-hydroxybutanoate:NADP+ oxidoreductase (isomerizing) | 2-Aceto-2-hydroxybutanoate ⇌ (R)-3-Hydroxy-3-methyl-2-oxopentanoate | cytosol | 1.1.1.86, 5.4.99.3 | - | -
rxn03435: (R)-2,3-Dihydroxy-3-methylpentanoate:NADP+ oxidoreductase | NADPH + H+ + (R)-3-Hydroxy-3-methyl-2-oxopentanoate → NADP + 2,3-Dihydroxy-3-methylvalerate | cytosol | 1.1.1.86 | - | -
rxn03437: (R)-2,3-Dihydroxy-3-methylpentanoate hydro-lyase | 2,3-Dihydroxy-3-methylvalerate → H2O + 3MOP | cytosol | 4.2.1.9 | - | -